CL_bin_27_pep (JianfengLiu1/Biohydrogen_GEMs_iMeta): Transport, Outer Membrane Porin
Organism: an organism or community that the file does not name
23 reactions.
The model file names no subsystems; reactions are grouped by the subsystem or pathway that their identifiers have in BiGG, VMH, KEGG or MetaCyc, so a group may be only a fragment of its pathway.

1. LalaDgluMdap (tripeptide) transport via diffusion (extracellular to periplasm)
   L-alanine-D-glutamate-meso-2,6-diaminoheptanedioate [extracellular space] <-> L-alanine-D-glutamate-meso-2,6-diaminoheptanedioate [periplasm]

2. Acetoacetate transport via diffusion (extracellular to periplasm)
   Acetoacetate [extracellular space] <-> Acetoacetate [periplasm]

3. GlcNAc-anhMurNAc transport via diffusion (extracellular to periplasm)
   N-Acetyl-D-glucosamine(anhydrous)N-Acetylmuramic acid [extracellular space] <-> N-Acetyl-D-glucosamine(anhydrous)N-Acetylmuramic acid [periplasm]

4. L-asparagine transport via diffusion (extracellular to periplasm)
   L-Asparagine [extracellular space] <-> L-Asparagine [periplasm]

5. Butyrate transport via diffusion (extracellular to periplasm)
   Butyrate (n-C4:0) [extracellular space] <-> Butyrate (n-C4:0) [periplasm]

6. Cellobiose transport transport via diffusion extracellular to periplasm
   Cellobiose [extracellular space] <-> Cellobiose [periplasm]

7. Cobalt (Co+2) transport via diffusion (extracellular to periplasm)
   Co2+ [extracellular space] <-> Co2+ [periplasm]

8. D-galactose transport via diffusion (extracellular to periplasm)
   D-Galactose [extracellular space] <-> D-Galactose [periplasm]

9. Glucose transport via diffusion (extracellular to periplasm)
   D-Glucose [extracellular space] <-> D-Glucose [periplasm]

10. L-glutamine transport via diffusion (extracellular to periplasm)
   L-Glutamine [extracellular space] <-> L-Glutamine [periplasm]

11. Glycerol transport via diffusion (extracellular to periplasm)
   Glycerol [extracellular space] <-> Glycerol [periplasm]

12. H2O transport via diffusion (extracellular to periplasm)
   H2O [extracellular space] <-> H2O [periplasm]
   Genes: none (spontaneous)

13. Hexanoate transport via diffusion (extracellular to periplasm)
   Hexanoate (n-C6:0) [extracellular space] <-> Hexanoate (n-C6:0) [periplasm]

14. L-alanyl-D-glutamate transport via diffusion (extracellular to periplasm)
   L-alanine-D-glutamate [extracellular space] <-> L-alanine-D-glutamate [periplasm]

15. Methanol transport via diffusion (extracellular to periplasm)
   Methanol [extracellular space] <-> Methanol [periplasm]
   Genes: none (spontaneous)

16. Magnesium (Mg+2) transport via diffusion (extracellular to periplasm)
   Magnesium [extracellular space] <-> Magnesium [periplasm]

17. Ammonia transport via diffusion (extracellular to periplasm)
   Ammonium [extracellular space] <-> Ammonium [periplasm]
   Genes: none (spontaneous)

18. Nickel transport via diffusion (extracellular to periplasm)
   Nickel [extracellular space] <-> Nickel [periplasm]

19. Oxygen transport via diffusion (extracellular to periplasm)
   O2 [extracellular space] <-> O2 [periplasm]
   Genes: none (spontaneous)

20. L-Prolinylglycine transport via diffusion (extracellular to periplasm)
   L-Prolinylglycine [extracellular space] <-> L-Prolinylglycine [periplasm]

21. Putrescine transport via diffusion (extracellular to periplasm)
   Putrescine [extracellular space] <-> Putrescine [periplasm]

22. Sulfite transport via diffusion (extracellular to periplasm)
   Sulfite [extracellular space] <-> Sulfite [periplasm]

23. L-valine transport via diffusion (extracellular to periplasm)
   L-Valine [extracellular space] <-> L-Valine [periplasm]